v4.1.2 (Halion1/dFBA-Y.lipo): Steroid biosynthesis
Organism: Yarrowia lipolytica
25 reactions and 19 genes.

1. acyl-CoA:sterol acyltransferase (oleoyl-CoA:ergosterol), ER membrane, EC 2.3.1.26
   oleoyl-CoA + ergosterol ⇌ CoA + ergosteryl oleate  (endoplasmic reticulum membrane)
   Genes: YALI0F06578g
   Evidence: PMID 10672016
   Note: Reaction included due to orthology and bidirectional BLAST with S. cerevisiae gene, added by getModelFromHomology

2. acyl-CoA:sterol acyltransferase (palmitoleoyl-CoA:ergosterol), ER membrane, EC 2.3.1.26
   palmitoleoyl-CoA + ergosterol ⇌ CoA + ergosteryl palmitoleate  (endoplasmic reticulum membrane)
   Genes: YALI0F06578g
   Evidence: PMID 10672016
   Note: Reaction included due to orthology and bidirectional BLAST with S. cerevisiae gene, added by getModelFromHomology

3. C-s24 sterol reductase, EC 1.3.1.71
   ergosta-5,7,22,24(28)-tetraen-3beta-ol + H+ + NADPH → ergosterol + NADP(+)  (endoplasmic reticulum)
   Genes: YALI0D19206g
   KEGG R05641
   Note: Reaction included due to orthology and bidirectional BLAST with S. cerevisiae gene, added by getModelFromHomology

4. lanosterol synthase, EC 5.4.99.7
   (S)-2,3-epoxysqualene → lanosterol  (cytoplasm)
   Genes: YALI0F04378g
   KEGG R03199
   Note: Reaction included due to bidirectional BLAST with S. cerevisiae gene, added by getModelFromHomology

5. cytochrome P450 lanosterol 14-alpha-demethylase (NADP), EC 1.14.13.70, 1.6.2.4
   2 H+ + lanosterol + 3 NADPH + 3 oxygen → 4,4-dimethyl-5alpha-cholesta-8,14,24-trien-3beta-ol + formate + 4 H2O + 3 NADP(+)  (cytoplasm)
   Genes: YALI0B05126g and YALI0D04422g
   Evidence: PMID 10622712
   KEGG R05640
   Note: Reaction included due to bidirectional BLAST with S. cerevisiae gene, added by getModelFromHomology

6. C-14 sterol reductase, EC 1.3.1.70
   4,4-dimethyl-5alpha-cholesta-8,14,24-trien-3beta-ol + H+ + NADPH → 14-demethyllanosterol + NADP(+)  (cytoplasm)
   Genes: YALI0B23298g
   KEGG R05639
   Note: Reaction included due to orthology and bidirectional BLAST with S. cerevisiae gene, added by getModelFromHomology

7. C-4 sterol methyl oxidase (4,4-dimethylzymosterol), EC 1.14.13.72
   14-demethyllanosterol + 3 H+ + 3 NADPH + 3 oxygen → 4beta-methylzymosterol-4alpha-carboxylic acid + 4 H2O + 3 NADP(+)  (cytoplasm)
   Genes: YALI0F11297g
   KEGG R07509
   Note: Reaction included due to bidirectional BLAST with S. cerevisiae gene, added by getModelFromHomology

8. C-3 sterol dehydrogenase (4-methylzymosterol), EC 1.1.1.170
   4beta-methylzymosterol-4alpha-carboxylic acid + NAD → 3-dehydro-4-methylzymosterol + CO2 + H+ + NADH  (cytoplasm)
   Genes: YALI0C22165g
   Note: Reaction included due to orthology and bidirectional BLAST with S. cerevisiae gene, added by getModelFromHomology

9. C-3 sterol keto reductase (4-methylzymosterol), EC 1.1.1.270
   3-dehydro-4-methylzymosterol + H+ + NADPH → 4alpha-methylzymosterol + NADP(+)  (cytoplasm)
   Genes: YALI0B17644g
   KEGG R07495
   Note: Reaction included due to orthology and bidirectional BLAST with S. cerevisiae gene, added by getModelFromHomology

10. C-4 methyl sterol oxidase, EC 1.14.13.72
   4alpha-methylzymosterol + H+ + NADPH + oxygen → H2O + NADP(+) + zymosterol intermediate 1a  (cytoplasm)
   Genes: YALI0F11297g
   Note: Reaction included due to bidirectional BLAST with S. cerevisiae gene, added by getModelFromHomology

11. C-3 sterol dehydrogenase, EC 1.1.1.170
   NADP(+) + zymosterol intermediate 1c → CO2 + H+ + NADPH + zymosterol intermediate 2  (cytoplasm)
   Genes: YALI0C22165g
   Evidence: PMID 22194828
   Note: Reaction included due to orthology and bidirectional BLAST with S. cerevisiae gene, added by getModelFromHomology

12. C-3 sterol keto reductase (zymosterol), EC 1.1.1.270
   H+ + NADPH + zymosterol intermediate 2 → NADP(+) + zymosterol  (cytoplasm)
   Genes: YALI0B17644g
   Note: Reaction included due to orthology and bidirectional BLAST with S. cerevisiae gene, added by getModelFromHomology

13. S-adenosyl-methionine delta-24-sterol-c-methyltransferase, EC 2.1.1.41
   S-adenosyl-L-methionine + zymosterol → fecosterol + H+ + S-adenosyl-L-homocysteine  (cytoplasm)
   Genes: YALI0F08701g
   KEGG R04427
   Note: Reaction included due to orthology and bidirectional BLAST with S. cerevisiae gene, added by getModelFromHomology

14. C-8 sterol isomerase, EC 5.-.-.-
   fecosterol → episterol  (cytoplasm)
   Genes: YALI0B17204g or YALI0E32065g
   KEGG R07497
   Note: Reaction included due to orthology and bidirectional BLAST with S. cerevisiae gene, added by getModelFromHomology

15. C-5 sterol desaturase, EC 1.14.19.20
   episterol + H+ + NADPH + oxygen → ergosta-5,7,24(28)-trien-3beta-ol + 2 H2O + NADP(+)  (cytoplasm)
   Genes: YALI0D20878g
   Note: Reaction included due to orthology and bidirectional BLAST with S. cerevisiae gene, added by getModelFromHomology

16. C-22 sterol desaturase (NADP), EC 1.14.19.41
   ergosta-5,7,24(28)-trien-3beta-ol + H+ + NADPH + oxygen → ergosta-5,7,22,24(28)-tetraen-3beta-ol + 2 H2O + NADP(+)  (cytoplasm)
   Genes: YALI0A18062g
   Note: Reaction included due to orthology and bidirectional BLAST with S. cerevisiae gene, added by getModelFromHomology

17. C-4 methyl sterol oxidase, EC 1.14.13.72
   H+ + NADPH + oxygen + zymosterol intermediate 1a → 2 H2O + NADP(+) + zymosterol intermediate 1b  (cytoplasm)
   Genes: YALI0F11297g
   Note: Reaction included due to bidirectional BLAST with S. cerevisiae gene, added by getModelFromHomology

18. C-4 methyl sterol oxidase, EC 1.14.13.72
   H+ + NADPH + oxygen + zymosterol intermediate 1b → H2O + NADP(+) + zymosterol intermediate 1c  (cytoplasm)
   Genes: YALI0F11297g
   Evidence: PMID 22194828
   Note: Reaction included due to bidirectional BLAST with S. cerevisiae gene, added by getModelFromHomology

19. squalene epoxidase (NAD), EC 1.14.14.17
   H+ + NADH + oxygen + squalene → (S)-2,3-epoxysqualene + H2O + NAD  (endoplasmic reticulum)
   Genes: YALI0E15730g
   Evidence: PMID 10622712
   Note: Reaction included due to orthology and bidirectional BLAST with S. cerevisiae gene, added by getModelFromHomology

20. squalene epoxidase (NADP), EC 1.14.14.17
   H+ + NADPH + oxygen + squalene → (S)-2,3-epoxysqualene + H2O + NADP(+)  (endoplasmic reticulum)
   Genes: YALI0E15730g
   Evidence: PMID 10622712
   KEGG R02874
   Note: Reaction included due to orthology and bidirectional BLAST with S. cerevisiae gene, added by getModelFromHomology

21. squalene synthase, EC 2.5.1.21
   2 farnesyl diphosphate + H+ + NADPH → 2 diphosphate + NADP(+) + squalene  (cytoplasm)
   Genes: YALI0A10076g
   KEGG R06223
   Note: Reaction included due to orthology and bidirectional BLAST with S. cerevisiae gene, added by getModelFromHomology

22. ergosteryl ester hydrolase (16:1), lipid particle, EC 3.1.1.13
   ergosteryl palmitoleate + H2O → ergosterol + H+ + palmitoleate  (lipid particle)
   Genes: YALI0E00528g or YALI0E32035g
   Evidence: PMID 16835446, 14640980
   Note: Reaction included due to orthology and bidirectional BLAST with S. cerevisiae gene, added by getModelFromHomology

23. ergosteryl ester hydrolase (18:1), lipid particle, EC 3.1.1.13
   H2O + ergosteryl oleate → ergosterol + H+ + oleate  (lipid particle)
   Genes: YALI0E00528g or YALI0E32035g
   Evidence: PMID 16835446, 14640980
   Note: Reaction included due to orthology and bidirectional BLAST with S. cerevisiae gene, added by getModelFromHomology

24. PC phospholipase A2, lipid particle, EC 3.1.1.3
   H2O + phosphatidylcholine → H+ + fatty acid + 1-acylglycerophosphocholine  (lipid particle)
   Genes: YALI0F10010g
   Evidence: PMID 22345606
   Note: Reaction included due to bidirectional BLAST with S. cerevisiae gene, collapsed lipid metabolism

25. PE phospholipase A2, lipid particle, EC 3.1.1.3
   H2O + phosphatidylethanolamine → H+ + fatty acid + 1-acylglycerophosphoethanolamine  (lipid particle)
   Genes: YALI0F10010g
   Evidence: PMID 22345606
   Note: Reaction included due to bidirectional BLAST with S. cerevisiae gene, collapsed lipid metabolism

Genes: YALI0F06578g, YALI0B23298g, YALI0A18062g, YALI0C22165g, YALI0B17644g, YALI0F11297g, YALI0D20878g, YALI0B17204g, YALI0E32065g, YALI0D19206g, YALI0B05126g, YALI0D04422g, YALI0F04378g, YALI0F08701g, YALI0E15730g, YALI0A10076g, YALI0E00528g, YALI0E32035g, YALI0F10010g